Streptomycin biosynthesis in Roseiflexus castenholzii DSM 13941
Subsystem of KBase model GCF_000017805.1, a genome-scale metabolic model of Roseiflexus castenholzii DSM 13941. It holds 6 reactions and 15 genes.
The model file names no subsystems; reactions are grouped by the subsystem or pathway that their identifiers have in BiGG, VMH, KEGG or MetaCyc, so a group may be only a fragment of its pathway.

- Glucose-1-phosphate + TTP <-> PPi + dTDPglucose in the cytosol. dTTP:alpha-D-glucose-1-phosphate thymidylyltransferase (EC 2.7.7.24), encoded by RCAS_RS21190 and RCAS_RS06185 and RCAS_RS14020.
- dTDPglucose -> H2O + dTDP-4-oxo-6-deoxy-D-glucose in the cytosol. dTDPglucose 4,6-hydro-lyase (EC 4.2.1.46), encoded by RCAS_RS17710 and RCAS_RS18950.
- dTDP-4-oxo-6-deoxy-D-glucose <-> dTDP-4-oxo-L-rhamnose in the cytosol. dTDP-4-dehydro-6-deoxy-D-glucose 3,5-epimerase (EC 5.1.3.13), encoded by RCAS_RS18930.
- NADP + dTDP-rhamnose <-> NADPH + H+ + dTDP-4-oxo-L-rhamnose in the cytosol. dTDP-6-deoxy-L-mannose:NADP+ 4-oxidoreductase (EC 1.1.1.133), encoded by RCAS_RS01970 and RCAS_RS08715.
- H2O + Inositol 3-phosphate -> Phosphate + L-Inositol in the cytosol. 1D-myo-Inositol 3-phosphate phosphohydrolase (EC 3.1.3.25), encoded by RCAS_RS00305.
- NAD + L-Inositol <-> NADH + H+ + 2-Inosose in the cytosol. myo-Inositol:NAD+ 2-oxidoreductase (EC 1.1.1.18), encoded by RCAS_RS06445 and RCAS_RS14215 and RCAS_RS14695 and RCAS_RS18470 and RCAS_RS20625 and RCAS_RS02685.